# Cardiolipin Biosynthesis CL(a-13:0/i-13:0/21:0/23:0) (PW448150)

Organism: Mus musculus
Category: Metabolic
Propagated by homology from PW386508

## Summary
Cardiolipin (CL) is an important component of the inner mitochondrial membrane where it constitutes about 20% of the total lipid composition. It is essential for the optimal function of numerous enzymes that are involved in mitochondrial energy metabolism (Wikipedia). Cardiolipin biosynthesis occurs mainly in the mitochondria, but there also exists an alternative synthesis route for CDP-diacylglycerol that takes place in the endoplasmic reticulum. This second route may supplement this pathway. All membrane-localized enzymes are coloured dark green in the image. First, dihydroxyacetone phosphate (or glycerone phosphate) from glycolysis is used by the cytosolic enzyme glycerol-3-phosphate dehydrogenase [NAD(+)] to synthesize sn-glycerol 3-phosphate. Second, the mitochondrial outer membrane enzyme glycerol-3-phosphate acyltransferase esterifies an acyl-group to the sn-1 position of sn-glycerol 3-phosphate to form 1-acyl-sn-glycerol 3-phosphate (lysophosphatidic acid or LPA). Third, the enzyme 1-acyl-sn-glycerol-3-phosphate acyltransferase converts LPA into phosphatidic acid (PA or 1,2-diacyl-sn-glycerol 3-phosphate) by esterifying an acyl-group to the sn-2 position of the glycerol backbone. PA is then transferred to the inner mitochondrial membrane to continue cardiolipin synthesis. Fourth, magnesium-dependent phosphatidate cytidylyltransferase catalyzes the conversion of PA into CDP-diacylglycerol. Fifth, CDP-diacylglycerol--glycerol-3-phosphate 3-phosphatidyltransferase synthesizes phosphatidylglycerophosphate (PGP). Sixth, phosphatidylglycerophosphatase and protein-tyrosine phosphatase dephosphorylates PGP to form phosphatidylglycerol (PG). Last, cardiolipin synthase catalyzes the synthesis of cardiolipin by transferring a phosphatidyl group from a second CDP-diacylglycerol to PG. It requires a divalent metal cation cofactor.

## Reactions among these elements
1. Dihydroxyacetone phosphate + NADH => Glycerol 3-phosphate + NAD; catalysed by Glycerol-3-phosphate dehydrogenase [NAD(+)], cytoplasmic (Gpd1)
2. Anteisotridecanoyl-CoA + Glycerol 3-phosphate => Coenzyme A + LysoPA(a-13:0/0:0); catalysed by Glycerol-3-phosphate acyltransferase
3. LysoPA(a-13:0/0:0) + Isotridecanoyl-CoA => PA(a-13:0/i-13:0) + Coenzyme A; catalysed by 1-Acyl-sn-glycerol-3-phosphate acyltransferase epsilon
4. Cytidine triphosphate + PA(a-13:0/i-13:0) => Pyrophosphate + CDP-DG(a-13:0/i-13:0); catalysed by Phosphatidate cytidylyltransferase 2
5. CDP-DG(a-13:0/i-13:0) + Glycerol 3-phosphate => PGP(a-13:0/i-13:0) + Cytidine monophosphate; catalysed by CDP-diacylglycerol--glycerol-3-phosphate 3-phosphatidyltransferase, mitochondrial

## Proteins
Glycerol-3-phosphate dehydrogenase [NAD(+)], cytoplasmic (Gpd1, P13707); Glycerol-3-phosphate dehydrogenase [NAD(+)], cytoplasmic (Gpd1, Q5DTS5); 1-Acyl-sn-glycerol-3-phosphate acyltransferase epsilon (Agpat5, Q9D1E8); 1-acyl-sn-glycerol-3-phosphate acyltransferase epsilon (Agpat5, Q8CGN6); Phosphatidate cytidylyltransferase 2 (Cds2, Q99L43); Phosphatidate cytidylyltransferase 2 (Cds2, Q6NSU1); CDP-diacylglycerol--glycerol-3-phosphate 3-phosphatidyltransferase, mitochondrial (Pgs1, Q8BHF7); CDP-diacylglycerol--glycerol-3-phosphate 3-phosphatidyltransferase, mitochondrial (Pgs1, Q8R4R7); Phosphatidylglycerophosphatase and protein-tyrosine phosphatase 1 (Ptpmt1, Q66GT5); Phosphatidylglycerophosphatase and protein-tyrosine phosphatase 1 (Ptpmt1, Q9D622); Glycerol-3-phosphate acyltransferase; Cardiolipin synthase

## Genes in the diagram
Gpam, Crls1

## Metabolites
Anteisotridecanoyl-CoA; CDP-DG(a-13:0/i-13:0); Coenzyme A; Cytidine monophosphate; Cytidine triphosphate; Dihydroxyacetone phosphate; Glycerol 3-phosphate; Hydrogen Ion; Isotridecanoyl-CoA; LysoPA(a-13:0/0:0); NAD; NADH; PA(a-13:0/i-13:0); PG(16:0/16:0); PGP(a-13:0/i-13:0); Phosphate; Pyrophosphate; Water